AGORA2 Clostridium sp D5: Alanine and aspartate metabolism
Organism: Clostridium sp D5
9 reactions and 14 genes.

1. Alanine Racemase, EC 5.1.1.1
   L-alanine <=> D-alanine  (cytosol)
   Genes: HMPREF0240_RS14445

2. D-alanine--D-alanine ligase (EC 6.3.2.4)
   2 D-alanine + ATP => ADP + D-Alanyl-D-alanine + H+ + phosphate  (cytosol)

3. Argininosuccinate Lyase, EC 4.3.2.1
   N(omega)-(L-Arginino)succinate <=> L-arginine + Fumarate  (cytosol)
   Genes: HMPREF0240_RS07365

4. Argininosuccinate Synthase, EC 6.3.4.5
   L-aspartate + ATP + L-citrulline => AMP + N(omega)-(L-Arginino)succinate + H+ + Diphosphate  (cytosol)
   Genes: HMPREF0240_RS08130

5. Asparagine Synthase (Glutamine-Hydrolysing), EC 6.3.5.4
   L-aspartate + ATP + L-glutamine + H2O => AMP + L-asparagine + L-glutamate + H+ + Diphosphate  (cytosol)
   Genes: HMPREF0240_RS11705 or HMPREF0240_RS11820 or HMPREF0240_RS19220

6. L-Asparagine Amidohydrolase / Cyanoamino Acid Metabolism / Nitrogen Metabolism Ec:3.5.1.1 Ec:3.5.1.38
   L-asparagine + H2O => L-aspartate + Ammonium  (cytosol)
   Genes: HMPREF0240_RS12695

7. asparagine synthetase, EC 6.3.1.1
   L-aspartate + ATP + Ammonium => AMP + L-asparagine + H+ + Diphosphate  (cytosol)
   Genes: HMPREF0240_RS10020

8. L-aspartase, EC 4.3.1.1
   L-aspartate => Fumarate + Ammonium  (cytosol)
   Genes: HMPREF0240_RS01895

9. Aspartate Transaminase, EC 2.6.1.1
   2-Oxoglutarate + L-aspartate <=> L-glutamate + Oxaloacetate  (cytosol)
   Genes: HMPREF0240_RS13705 or HMPREF0240_RS18285 or HMPREF0240_RS14170 or HMPREF0240_RS06940 or HMPREF0240_RS20430

Genes: HMPREF0240_RS14445, HMPREF0240_RS07365, HMPREF0240_RS08130, HMPREF0240_RS11705, HMPREF0240_RS11820, HMPREF0240_RS19220, HMPREF0240_RS10020, HMPREF0240_RS01895, HMPREF0240_RS13705, HMPREF0240_RS18285, HMPREF0240_RS14170, HMPREF0240_RS06940, HMPREF0240_RS20430, HMPREF0240_RS12695